iCN718 strain model 470.3044: ASN transport
Organism: Acinetobacter baumannii strain 470.3044
3 reactions.

1. L asparagine reversible transport via proton symport
   L-Asparagine [extracellular space] + H+ [extracellular space] → L-Asparagine [cytosol] + H+ [cytosol]

2. L-asparagine transport via ABC system
   L-Asparagine [extracellular space] + ATP C10H12N5O13P3 [cytosol] + H2O [cytosol] → ADP C10H12N5O10P2 [cytosol] + L-Asparagine [cytosol] + H+ [cytosol] + Phosphate [cytosol]

3. L-asparagine transport in via sodium symport
   L-Asparagine [extracellular space] + Sodium [extracellular space] → L-Asparagine [cytosol] + Sodium [cytosol]